A KEGG organism pathway
Organism: Paracoccus pantotrophus (Prokaryotes > Bacteria > Alphaproteobacteria > Paracoccus)
Projected from a reference pathway through KEGG orthologs, so not all of it need apply to this organism.

[Reaction sequence 1]
(1) Pyruvate => (S)-2-Acetolactate. (S)-2-Acetolactate + CO2 <=> 2 Pyruvate (R00226, EC 2.2.1.6). Catalysed by acetolactate synthase I/II/III large subunit: ESD82_00945, ESD82_01075, ESD82_12675, ESD82_13240, ESD82_15870; acetolactate synthase I/III small subunit: ilvN (ESD82_13235).
(2) (S)-2-Acetolactate <=> 3-Hydroxy-3-methyl-2-oxobutanoic acid (R05071, EC 1.1.1.86). Catalysed by ketol-acid reductoisomerase: ilvC (ESD82_14730).
(3) 3-Hydroxy-3-methyl-2-oxobutanoic acid => (R)-2,3-Dihydroxy-3-methylbutanoate. (R)-2,3-Dihydroxy-3-methylbutanoate + NADP+ <=> 3-Hydroxy-3-methyl-2-oxobutanoic acid + NADPH + H+ (R04440, EC 1.1.1.86). Catalysed by ketol-acid reductoisomerase: ilvC.
  Alternative to steps 2-3: (S)-2-Acetolactate => (R)-2,3-Dihydroxy-3-methylbutanoate. (R)-2,3-Dihydroxy-3-methylbutanoate + NADP+ <=> (S)-2-Acetolactate + NADPH + H+ (R04439, EC 1.1.1.86). Catalysed by ketol-acid reductoisomerase: ilvC.
(4) (R)-2,3-Dihydroxy-3-methylbutanoate => 3-Methyl-2-oxobutanoic acid. (R)-2,3-Dihydroxy-3-methylbutanoate <=> 3-Methyl-2-oxobutanoic acid + H2O (R04441, EC 4.2.1.9). Catalysed by dihydroxy-acid dehydratase: ilvD (ESD82_00250), ilvD (ESD82_14030).
(5) 3-Methyl-2-oxobutanoic acid <=> L-Valine. L-Valine + 2-Oxoglutarate <=> 3-Methyl-2-oxobutanoic acid + L-Glutamate (R01214, EC 2.6.1.42). Catalysed by branched-chain amino acid aminotransferase: ESD82_11165.
(6) New starting compound: 2-Oxobutanoate => (S)-2-Aceto-2-hydroxybutanoate. Pyruvate + 2-Oxobutanoate <=> (S)-2-Aceto-2-hydroxybutanoate + CO2 (R08648, EC 2.2.1.6). Catalysed by acetolactate synthase I/II/III large subunit: ESD82_00945, ESD82_01075, ESD82_12675, ESD82_13240, ESD82_15870; acetolactate synthase I/III small subunit: ilvN.
(7) (S)-2-Aceto-2-hydroxybutanoate <=> (R)-3-Hydroxy-3-methyl-2-oxopentanoate (R05069, EC 1.1.1.86). Catalysed by ketol-acid reductoisomerase: ilvC.
(8) (R)-3-Hydroxy-3-methyl-2-oxopentanoate => (R)-2,3-Dihydroxy-3-methylpentanoate. (R)-2,3-Dihydroxy-3-methylpentanoate + NADP+ <=> (R)-3-Hydroxy-3-methyl-2-oxopentanoate + NADPH + H+ (R05068, EC 1.1.1.86). Catalysed by ketol-acid reductoisomerase: ilvC.
(9) (R)-2,3-Dihydroxy-3-methylpentanoate => (S)-3-Methyl-2-oxopentanoic acid. (R)-2,3-Dihydroxy-3-methylpentanoate <=> (S)-3-Methyl-2-oxopentanoic acid + H2O (R05070, EC 4.2.1.9). Catalysed by dihydroxy-acid dehydratase: ilvD.
(10) (S)-3-Methyl-2-oxopentanoic acid <=> L-Isoleucine. L-Isoleucine + 2-Oxoglutarate <=> (S)-3-Methyl-2-oxopentanoic acid + L-Glutamate (R02199, EC 2.6.1.42). Catalysed by branched-chain amino acid aminotransferase: ESD82_11165.

[Reaction sequence 2]
(1) L-Aspartate => 4-Phospho-L-aspartate. ATP + L-Aspartate <=> ADP + 4-Phospho-L-aspartate (R00480, EC 2.7.2.4). Catalysed by aspartate kinase: ESD82_13485.
(2) 4-Phospho-L-aspartate => L-Aspartate 4-semialdehyde. L-Aspartate 4-semialdehyde + Orthophosphate + NADP+ <=> 4-Phospho-L-aspartate + NADPH + H+ (R02291, EC 1.2.1.11). Catalysed by aspartate-semialdehyde dehydrogenase: ESD82_21610.
(3) L-Aspartate 4-semialdehyde => (2S,4S)-4-Hydroxy-2,3,4,5-tetrahydrodipicolinate. L-Aspartate 4-semialdehyde + Pyruvate <=> (2S,4S)-4-Hydroxy-2,3,4,5-tetrahydrodipicolinate + H2O (R10147, EC 4.3.3.7). Catalysed by 4-hydroxy-tetrahydrodipicolinate synthase: ESD82_06570, dapA (ESD82_08895), ESD82_15780, ESD82_18340, ESD82_20700.
(4) (2S,4S)-4-Hydroxy-2,3,4,5-tetrahydrodipicolinate => 2,3,4,5-Tetrahydrodipicolinate. 2,3,4,5-Tetrahydrodipicolinate + NAD+ + H2O <=> (2S,4S)-4-Hydroxy-2,3,4,5-tetrahydrodipicolinate + NADH + H+ (R04198, EC 1.17.1.8). Catalysed by 4-hydroxy-tetrahydrodipicolinate reductase: ESD82_21495. Alternatively: 2,3,4,5-Tetrahydrodipicolinate + NADP+ + H2O <=> (2S,4S)-4-Hydroxy-2,3,4,5-tetrahydrodipicolinate + NADPH + H+ (R04199, EC 1.17.1.8). Catalysed by 4-hydroxy-tetrahydrodipicolinate reductase: ESD82_21495.
(5) 2,3,4,5-Tetrahydrodipicolinate => N-Succinyl-2-L-amino-6-oxoheptanedioate. Succinyl-CoA + 2,3,4,5-Tetrahydrodipicolinate + H2O <=> CoA + N-Succinyl-2-L-amino-6-oxoheptanedioate (R04365, EC 2.3.1.117). Catalysed by 2,3,4,5-tetrahydropyridine-2,6-dicarboxylate N-succinyltransferase: dapD (ESD82_11685).
(6) N-Succinyl-2-L-amino-6-oxoheptanedioate => N-Succinyl-LL-2,6-diaminoheptanedioate. N-Succinyl-LL-2,6-diaminoheptanedioate + 2-Oxoglutarate <=> N-Succinyl-2-L-amino-6-oxoheptanedioate + L-Glutamate (R04475, EC 2.6.1.17). Catalysed by acetylornithine/N-succinyldiaminopimelate aminotransferase: ESD82_17400.
(7) N-Succinyl-LL-2,6-diaminoheptanedioate => LL-2,6-Diaminoheptanedioate. N-Succinyl-LL-2,6-diaminoheptanedioate + H2O <=> Succinate + LL-2,6-Diaminoheptanedioate (R02734, EC 3.5.1.18). Catalysed by succinyl-diaminopimelate desuccinylase: ESD82_06315, dapE (ESD82_07190).
(8) LL-2,6-Diaminoheptanedioate <=> meso-2,6-Diaminoheptanedioate (R02735, EC 5.1.1.7). Catalysed by diaminopimelate epimerase: ESD82_19825.
(9) meso-2,6-Diaminoheptanedioate => L-Lysine. meso-2,6-Diaminoheptanedioate <=> L-Lysine + CO2 (R00451, EC 4.1.1.20). Catalysed by diaminopimelate decarboxylase: ESD82_04540, lysA (ESD82_17275).

[Reaction sequence 3]
(1) Phosphoenolpyruvate + D-Erythrose 4-phosphate => 2-Dehydro-3-deoxy-D-arabino-heptonate 7-phosphate. Phosphoenolpyruvate + D-Erythrose 4-phosphate + H2O <=> 2-Dehydro-3-deoxy-D-arabino-heptonate 7-phosphate + Orthophosphate (R01826, EC 2.5.1.54). Catalysed by 3-deoxy-7-phosphoheptulonate synthase: ESD82_04780, ESD82_09540.
(2) 2-Dehydro-3-deoxy-D-arabino-heptonate 7-phosphate => 3-Dehydroquinate. 2-Dehydro-3-deoxy-D-arabino-heptonate 7-phosphate <=> 3-Dehydroquinate + Orthophosphate (R03083, EC 4.2.3.4). Catalysed by 3-dehydroquinate synthase: ESD82_04505.
(3) 3-Dehydroquinate => 3-Dehydroshikimate. 3-Dehydroquinate <=> 3-Dehydroshikimate + H2O (R03084, EC 4.2.1.10). Catalysed by 3-dehydroquinate dehydratase II: aroQ (ESD82_21105).
(4) 3-Dehydroshikimate => Shikimate. Shikimate + NADP+ <=> 3-Dehydroshikimate + NADPH + H+ (R02413, EC 1.1.1.25). Catalysed by shikimate dehydrogenase: ESD82_21425.
(5) Shikimate => Shikimate 3-phosphate. ATP + Shikimate <=> ADP + Shikimate 3-phosphate (R02412, EC 2.7.1.71). Catalysed by shikimate kinase: ESD82_04500.
(6) Shikimate 3-phosphate => 5-O-(1-Carboxyvinyl)-3-phosphoshikimate. Phosphoenolpyruvate + Shikimate 3-phosphate <=> Orthophosphate + 5-O-(1-Carboxyvinyl)-3-phosphoshikimate (R03460, EC 2.5.1.19). Catalysed by 3-phosphoshikimate 1-carboxyvinyltransferase: aroA (ESD82_12950).
(7) 5-O-(1-Carboxyvinyl)-3-phosphoshikimate => Chorismate. 5-O-(1-Carboxyvinyl)-3-phosphoshikimate <=> Chorismate + Orthophosphate (R01714, EC 4.2.3.5). Catalysed by chorismate synthase: aroC (ESD82_06155).

[Reaction sequence 4]
(1) Chorismate => Anthranilate. Chorismate + Ammonia <=> Anthranilate + Pyruvate + H2O (R00985, EC 4.1.3.27). Catalysed by anthranilate synthase component I: ESD82_13430; anthranilate synthase component II: ESD82_13410. Alternatively: Chorismate + L-Glutamine <=> Anthranilate + Pyruvate + L-Glutamate (R00986, EC 4.1.3.27). Catalysed by anthranilate synthase component I: ESD82_13430; anthranilate synthase component II: ESD82_13410.
(2) Anthranilate => N-(5-Phospho-D-ribosyl)anthranilate. N-(5-Phospho-D-ribosyl)anthranilate + Diphosphate <=> Anthranilate + 5-Phospho-alpha-D-ribose 1-diphosphate (R01073, EC 2.4.2.18). Catalysed by anthranilate phosphoribosyltransferase: trpD (ESD82_13405).
(3) N-(5-Phospho-D-ribosyl)anthranilate <=> 1-(2-Carboxyphenylamino)-1-deoxy-D-ribulose 5-phosphate (R03509, EC 5.3.1.24). Catalysed by phosphoribosylanthranilate isomerase: ESD82_02205.
(4) 1-(2-Carboxyphenylamino)-1-deoxy-D-ribulose 5-phosphate => Indoleglycerol phosphate. 1-(2-Carboxyphenylamino)-1-deoxy-D-ribulose 5-phosphate <=> Indoleglycerol phosphate + CO2 + H2O (R03508, EC 4.1.1.48). Catalysed by indole-3-glycerol phosphate synthase: trpC (ESD82_13395).
(5) Indoleglycerol phosphate => L-Tryptophan. L-Serine + Indoleglycerol phosphate <=> L-Tryptophan + D-Glyceraldehyde 3-phosphate + H2O (R02722, EC 4.2.1.20). Catalysed by tryptophan synthase alpha chain: ESD82_20130; tryptophan synthase beta chain: trpB (ESD82_02195).

[Reaction sequence 5]
(1) L-Glutamate => N-Acetyl-L-glutamate. Acetyl-CoA + L-Glutamate <=> CoA + N-Acetyl-L-glutamate (R00259, EC 2.3.1.1). Catalysed by glutamate N-acetyltransferase / amino-acid N-acetyltransferase: argJ (ESD82_11190).
(2) N-Acetyl-L-glutamate => N-Acetyl-L-glutamate 5-phosphate. ATP + N-Acetyl-L-glutamate <=> ADP + N-Acetyl-L-glutamate 5-phosphate (R02649, EC 2.7.2.8). Catalysed by acetylglutamate kinase: argB (ESD82_13715).
(3) N-Acetyl-L-glutamate 5-phosphate => N-Acetyl-L-glutamate 5-semialdehyde. N-Acetyl-L-glutamate 5-semialdehyde + Orthophosphate + NADP+ <=> N-Acetyl-L-glutamate 5-phosphate + NADPH + H+ (R03443, EC 1.2.1.38). Catalysed by N-acetyl-gamma-glutamyl-phosphate reductase: ESD82_05240.
(4) N-Acetyl-L-glutamate 5-semialdehyde => N-Acetylornithine. N-Acetylornithine + 2-Oxoglutarate <=> N-Acetyl-L-glutamate 5-semialdehyde + L-Glutamate (R02283, EC 2.6.1.11). Catalysed by acetylornithine/N-succinyldiaminopimelate aminotransferase: ESD82_17400.
(5) N-Acetylornithine => L-Ornithine. N-Acetylornithine + H2O <=> Acetate + L-Ornithine (R00669, EC 3.5.1.16). Catalysed by acetylornithine deacetylase: argE (ESD82_01130). Alternatively: N-Acetylornithine + L-Glutamate <=> L-Ornithine + N-Acetyl-L-glutamate (R02282, EC 2.3.1.35). Catalysed by glutamate N-acetyltransferase / amino-acid N-acetyltransferase: argJ.

[Reaction sequence 6]
(1) Glycerone phosphate <=> D-Glyceraldehyde 3-phosphate. D-Glyceraldehyde 3-phosphate <=> Glycerone phosphate (R01015, EC 5.3.1.1). Catalysed by triosephosphate isomerase (TIM): ESD82_06025.
(2) D-Glyceraldehyde 3-phosphate <=> 3-Phospho-D-glyceroyl phosphate. D-Glyceraldehyde 3-phosphate + Orthophosphate + NAD+ <=> 3-Phospho-D-glyceroyl phosphate + NADH + H+ (R01061, EC 1.2.1.12). Catalysed by glyceraldehyde 3-phosphate dehydrogenase (phosphorylating): gap (ESD82_00375).
(3) 3-Phospho-D-glyceroyl phosphate <=> 3-Phospho-D-glycerate. ATP + 3-Phospho-D-glycerate <=> ADP + 3-Phospho-D-glyceroyl phosphate (R01512, EC 2.7.2.3). Catalysed by phosphoglycerate kinase: ESD82_05910.
(4) 3-Phospho-D-glycerate <=> 2-Phospho-D-glycerate. 2-Phospho-D-glycerate <=> 3-Phospho-D-glycerate (R01518, EC 5.4.2.12). Catalysed by 2,3-bisphosphoglycerate-independent phosphoglycerate mutase: ESD82_11725.
(5) 2-Phospho-D-glycerate <=> Phosphoenolpyruvate. 2-Phospho-D-glycerate <=> Phosphoenolpyruvate + H2O (R00658, EC 4.2.1.11). Catalysed by enolase 1/2/3: ESD82_04060.
(6) Phosphoenolpyruvate => Pyruvate. ATP + Pyruvate <=> ADP + Phosphoenolpyruvate (R00200, EC 2.7.1.40). Catalysed by pyruvate kinase: pyk (ESD82_18590).

[Reaction sequence 7]
(1) D-Fructose 6-phosphate + D-Glyceraldehyde 3-phosphate <=> D-Erythrose 4-phosphate + D-Xylulose 5-phosphate (R01067, EC 2.2.1.1). Catalysed by transketolase: tkt (ESD82_04465), ESD82_06970, ESD82_06975, tkt (ESD82_15465).
(2) D-Erythrose 4-phosphate + D-Fructose 6-phosphate <=> Sedoheptulose 7-phosphate + D-Glyceraldehyde 3-phosphate. Sedoheptulose 7-phosphate + D-Glyceraldehyde 3-phosphate <=> D-Erythrose 4-phosphate + D-Fructose 6-phosphate (R08575, EC 2.2.1.2). Catalysed by transaldolase: fsa (ESD82_11760).
(3) Sedoheptulose 7-phosphate + D-Glyceraldehyde 3-phosphate <=> D-Ribose 5-phosphate + D-Xylulose 5-phosphate (R01641, EC 2.2.1.1). Catalysed by transketolase: tkt, ESD82_06970, ESD82_06975.
(4) D-Xylulose 5-phosphate <=> D-Ribulose 5-phosphate. D-Ribulose 5-phosphate <=> D-Xylulose 5-phosphate (R01529, EC 5.1.3.1). Catalysed by ribulose-phosphate 3-epimerase: ESD82_11315.
(5) D-Ribulose 5-phosphate <=> D-Ribose 5-phosphate. D-Ribose 5-phosphate <=> D-Ribulose 5-phosphate (R01056, EC 5.3.1.6). Catalysed by ribose 5-phosphate isomerase A: rpiA (ESD82_01400), rpiA (ESD82_07585).

[Reaction sequence 8]
(1) 3-Phospho-D-glycerate <=> 3-Phosphonooxypyruvate. 3-Phospho-D-glycerate + NAD+ <=> 3-Phosphonooxypyruvate + NADH + H+ (R01513, EC 1.1.1.95). Catalysed by D-3-phosphoglycerate dehydrogenase / 2-oxoglutarate reductase: ESD82_07615, ESD82_14230, ESD82_17810.
(2) 3-Phosphonooxypyruvate <=> O-Phospho-L-serine. O-Phospho-L-serine + 2-Oxoglutarate <=> 3-Phosphonooxypyruvate + L-Glutamate (R04173, EC 2.6.1.52). Catalysed by phosphoserine aminotransferase: ESD82_17815.
(3) O-Phospho-L-serine => L-Serine. O-Phospho-L-serine + H2O <=> L-Serine + Orthophosphate (R00582, EC 3.1.3.3). Catalysed by phosphoserine phosphatase: serB (ESD82_17820).

[Reaction sequence 9]
(1) Oxaloacetate + Acetyl-CoA => Citrate. Citrate + CoA <=> Acetyl-CoA + H2O + Oxaloacetate (R00351, EC 2.3.3.1). Catalysed by citrate synthase: gltA (ESD82_02115).
(2) Citrate => Isocitrate. Citrate <=> cis-Aconitate + H2O (R01325, EC 4.2.1.3). Catalysed by aconitate hydratase A / 2-methylisocitrate dehydratase: acnA (ESD82_06005). Then: Isocitrate <=> cis-Aconitate + H2O (R01900, EC 4.2.1.3). Catalysed by aconitate hydratase A / 2-methylisocitrate dehydratase: acnA. Alternatively: Citrate <=> Isocitrate (R01324, EC 4.2.1.3). Catalysed by aconitate hydratase A / 2-methylisocitrate dehydratase: acnA.
(3) Isocitrate => 2-Oxoglutarate. Isocitrate + NADP+ <=> Oxalosuccinate + NADPH + H+ (R01899, EC 1.1.1.42). Catalysed by isocitrate dehydrogenase: ESD82_00610. Then: Oxalosuccinate <=> 2-Oxoglutarate + CO2 (R00268, EC 1.1.1.42). Catalysed by isocitrate dehydrogenase: ESD82_00610. Alternatively: Isocitrate + NADP+ <=> 2-Oxoglutarate + CO2 + NADPH + H+ (R00267, EC 1.1.1.42). Catalysed by isocitrate dehydrogenase: ESD82_00610.

[Reaction sequence 10]
(1) L-Glutamate => L-Glutamyl 5-phosphate. ATP + L-Glutamate <=> ADP + L-Glutamyl 5-phosphate (R00239, EC 2.7.2.11). Catalysed by glutamate 5-kinase: ESD82_04085.
(2) L-Glutamyl 5-phosphate => L-Glutamate 5-semialdehyde. L-Glutamate 5-semialdehyde + Orthophosphate + NADP+ <=> L-Glutamyl 5-phosphate + NADPH + H+ (R03313, EC 1.2.1.41). Catalysed by glutamate-5-semialdehyde dehydrogenase: ESD82_06810.
(3) L-Glutamate 5-semialdehyde => (S)-1-Pyrroline-5-carboxylate. L-Glutamate 5-semialdehyde <=> (S)-1-Pyrroline-5-carboxylate + H2O (R03314). Non-enzymatic.
(4) (S)-1-Pyrroline-5-carboxylate => L-Proline. L-Proline + NADP+ <=> (S)-1-Pyrroline-5-carboxylate + NADPH + H+ (R01251, EC 1.5.1.2). Catalysed by pyrroline-5-carboxylate reductase: ESD82_06545, ESD82_09205, ESD82_13095, ESD82_15310.

[Reaction sequence 11]
(1) Carbamoyl phosphate + L-Ornithine => L-Citrulline. Carbamoyl phosphate + L-Ornithine <=> Orthophosphate + L-Citrulline (R01398, EC 2.1.3.3). Catalysed by ornithine carbamoyltransferase: argF (ESD82_17390).
(2) L-Citrulline + L-Aspartate => N-(L-Arginino)succinate. ATP + L-Citrulline + L-Aspartate <=> AMP + Diphosphate + N-(L-Arginino)succinate (R01954, EC 6.3.4.5). Catalysed by argininosuccinate synthase: ESD82_11990.
(3) N-(L-Arginino)succinate => L-Arginine + Fumarate. N-(L-Arginino)succinate <=> Fumarate + L-Arginine (R01086, EC 4.3.2.1). Catalysed by argininosuccinate lyase: argH (ESD82_17285).

[Reaction sequence 12]
(1) L-Serine => O-Acetyl-L-serine. L-Serine + Acetyl-CoA <=> O-Acetyl-L-serine + CoA (R00586, EC 2.3.1.30). Catalysed by serine O-acetyltransferase: ESD82_04555, cysE (ESD82_07405).
(2) O-Acetyl-L-serine + Hydrogen sulfide => L-Cysteine. O-Acetyl-L-serine + Hydrogen sulfide <=> L-Cysteine + Acetate (R00897, EC 2.5.1.47). Catalysed by cysteine synthase: ESD82_06480, ESD82_20645.

[Reaction sequence 13 (genes listed for only part of it)]
(1) 5-Phospho-alpha-D-ribose 1-diphosphate => 1-(5-Phospho-D-ribosyl)-ATP. 1-(5-Phospho-D-ribosyl)-ATP + Diphosphate <=> ATP + 5-Phospho-alpha-D-ribose 1-diphosphate (R01071, EC 2.4.2.17). Catalysed by ATP phosphoribosyltransferase: ESD82_05885.
(2) 1-(5-Phospho-D-ribosyl)-ATP => Phosphoribosyl-AMP. 1-(5-Phospho-D-ribosyl)-ATP + H2O <=> Phosphoribosyl-AMP + Diphosphate (R04035, EC 3.6.1.31). Catalysed by phosphoribosyl-ATP pyrophosphohydrolase: ESD82_05730.
(3) Phosphoribosyl-AMP => 5-(5-Phospho-D-ribosylaminoformimino)-1-(5-phosphoribosyl)-imidazole-4-carboxamide. Phosphoribosyl-AMP + H2O <=> 5-(5-Phospho-D-ribosylaminoformimino)-1-(5-phosphoribosyl)-imidazole-4-carboxamide (R04037, EC 3.5.4.19). Catalysed by phosphoribosyl-AMP cyclohydrolase: hisI (ESD82_03955).
(4) 5-(5-Phospho-D-ribosylaminoformimino)-1-(5-phosphoribosyl)-imidazole-4-carboxamide <=> N-(5'-Phospho-D-1'-ribulosylformimino)-5-amino-1-(5''-phospho-D-ribosyl)-4-imidazolecarboxamide (R04640, EC 5.3.1.16). Catalysed by phosphoribosylformimino-5-aminoimidazole carboxamide ribotide isomerase: hisA (ESD82_05720).
(5) N-(5'-Phospho-D-1'-ribulosylformimino)-5-amino-1-(5''-phospho-D-ribosyl)-4-imidazolecarboxamide => D-erythro-1-(Imidazol-4-yl)glycerol 3-phosphate. N-(5'-Phospho-D-1'-ribulosylformimino)-5-amino-1-(5''-phospho-D-ribosyl)-4-imidazolecarboxamide + L-Glutamine <=> D-erythro-1-(Imidazol-4-yl)glycerol 3-phosphate + 1-(5'-Phosphoribosyl)-5-amino-4-imidazolecarboxamide + L-Glutamate (R04558, EC 4.3.2.10). Catalysed by imidazole glycerol-phosphate synthase subunit HisF: hisF (ESD82_05725); imidazole glycerol-phosphate synthase subunit HisH: hisH (ESD82_05710).
(6) D-erythro-1-(Imidazol-4-yl)glycerol 3-phosphate => 3-(Imidazol-4-yl)-2-oxopropyl phosphate. D-erythro-1-(Imidazol-4-yl)glycerol 3-phosphate <=> 3-(Imidazol-4-yl)-2-oxopropyl phosphate + H2O (R03457, EC 4.2.1.19). Catalysed by imidazoleglycerol-phosphate dehydratase: hisB (ESD82_05705).
(7) 3-(Imidazol-4-yl)-2-oxopropyl phosphate => L-Histidinol phosphate. L-Histidinol phosphate + 2-Oxoglutarate <=> 3-(Imidazol-4-yl)-2-oxopropyl phosphate + L-Glutamate (R03243, EC 2.6.1.9). Catalysed by histidinol-phosphate aminotransferase: ESD82_12775, ESD82_14990.
(8) L-Histidinol phosphate => L-Histidinol. Reaction R03013. No gene is listed for this step.
(9) L-Histidinol => L-Histidinal. L-Histidinol + NAD+ <=> L-Histidinal + NADH + H+ (R03012, EC 1.1.1.23). Catalysed by histidinol dehydrogenase: hisD (ESD82_13860).
(10) L-Histidinal => L-Histidine. L-Histidinal + H2O + NAD+ <=> L-Histidine + NADH + H+ (R01163, EC 1.1.1.23). Catalysed by histidinol dehydrogenase: hisD.

[Reaction sequence 14 (genes listed for only part of it)]
(1) L-Aspartate => 4-Phospho-L-aspartate. Reaction R00480 (ESD82_13485), as in step 1 of reaction sequence 2.
(2) 4-Phospho-L-aspartate => L-Aspartate 4-semialdehyde. Reaction R02291 (ESD82_21610), as in step 2 of reaction sequence 2.
(3) L-Aspartate 4-semialdehyde => L-Homoserine. L-Homoserine + NAD+ <=> L-Aspartate 4-semialdehyde + NADH + H+ (R01773, EC 1.1.1.3). Catalysed by homoserine dehydrogenase: ESD82_01910. Alternatively: L-Homoserine + NADP+ <=> L-Aspartate 4-semialdehyde + NADPH + H+ (R01775, EC 1.1.1.3). Catalysed by homoserine dehydrogenase: ESD82_01910.
(4) L-Homoserine => O-Succinyl-L-homoserine. Succinyl-CoA + L-Homoserine <=> CoA + O-Succinyl-L-homoserine (R01777, EC 2.3.1.46). Catalysed by homoserine O-succinyltransferase/O-acetyltransferase: ESD82_06785.
(5) O-Succinyl-L-homoserine => L-Cystathionine. Reaction R03260. No gene is listed for this step.
(6) From the product of step 3: L-Homoserine => O-Phospho-L-homoserine. Reaction R01771. No gene is listed for this step.
(7) O-Phospho-L-homoserine => L-Cystathionine. Reaction R13363. No gene is listed for this step.
(8) L-Cystathionine => L-Homocysteine. L-Cystathionine + H2O <=> L-Homocysteine + Ammonia + Pyruvate (R01286, EC 4.4.1.13). Catalysed by cysteine-S-conjugate beta-lyase: ESD82_12755.
(9) L-Homocysteine => L-Methionine. 5-Methyltetrahydrofolate + L-Homocysteine <=> Tetrahydrofolate + L-Methionine (R00946, EC 2.1.1.13). Catalysed by 5-methyltetrahydrofolate--homocysteine methyltransferase: bmt (ESD82_04200), metH (ESD82_13980).

[Reaction sequence 15]
(1) Chorismate <=> Prephenate (R01715, EC 5.4.99.5). Catalysed by chorismate mutase: ESD82_06390.
(2) Prephenate => Phenylpyruvate. Prephenate <=> Phenylpyruvate + H2O + CO2 (R01373, EC 4.2.1.51). Catalysed by prephenate dehydratase: ESD82_05325.
(3) Phenylpyruvate => L-Phenylalanine. L-Phenylalanine + 2-Oxoglutarate <=> Phenylpyruvate + L-Glutamate (R00694, EC 2.6.1.1, 2.6.1.9). Catalysed by aspartate aminotransferase: ESD82_00440, ESD82_14440, ESD82_20505; aspartate aminotransferase: ESD82_12655; histidinol-phosphate aminotransferase: ESD82_12775, ESD82_14990.

[Reaction sequence 16 (genes listed for only part of it)]
(1) Pyruvate => (R)-2-Methylmalate. Reaction R07399. No gene is listed for this step.
(2) (R)-2-Methylmalate => 2-Methylmaleate. (R)-2-Methylmalate <=> 2-Methylmaleate + H2O (R03896, EC 4.2.1.35). Catalysed by 3-isopropylmalate/(R)-2-methylmalate dehydratase large subunit: leuC (ESD82_11650); 3-isopropylmalate/(R)-2-methylmalate dehydratase small subunit: leuD (ESD82_11640).
(3) 2-Methylmaleate => D-erythro-3-Methylmalate. 2-Methylmaleate + H2O <=> D-erythro-3-Methylmalate (R03898, EC 4.2.1.35). Catalysed by 3-isopropylmalate/(R)-2-methylmalate dehydratase large subunit: leuC; 3-isopropylmalate/(R)-2-methylmalate dehydratase small subunit: leuD.
(4) D-erythro-3-Methylmalate => 2-Oxobutanoate. 2-Oxobutanoate + CO2 + NADH + H+ <=> D-erythro-3-Methylmalate + NAD+ (R00994, EC 1.1.1.85). Catalysed by 3-isopropylmalate dehydrogenase: leuB (ESD82_19600).

[Reaction sequence 17 (genes listed for only part of it)]
(1) D-Ribulose 5-phosphate + Formaldehyde <=> D-arabino-Hex-3-ulose 6-phosphate. Reaction R05338. No gene is listed for this step.
(2) D-arabino-Hex-3-ulose 6-phosphate <=> D-Fructose 6-phosphate. Reaction R05339. No gene is listed for this step.
(3) D-Fructose 6-phosphate <=> D-Fructose 1,6-bisphosphate. ATP + D-Fructose 6-phosphate <=> ADP + D-Fructose 1,6-bisphosphate (R00756, EC 2.7.1.11). Catalysed by 6-phosphofructokinase 2: ESD82_13725.
(4) D-Fructose 1,6-bisphosphate <=> D-Glyceraldehyde 3-phosphate. D-Fructose 1,6-bisphosphate <=> Glycerone phosphate + D-Glyceraldehyde 3-phosphate (R01068, EC 4.1.2.13). Catalysed by fructose-bisphosphate aldolase, class II: ESD82_15470; fructose-bisphosphate aldolase, class I: ESD82_05900.

[Further reactions]
  N-Acetyl-L-citrulline => L-Citrulline. N-Acetyl-L-citrulline + H2O <=> Acetate + L-Citrulline (R09107, EC 3.5.1.16). Catalysed by acetylornithine deacetylase: argE.
  L-Threonine => 2-Oxobutanoate. L-Threonine <=> 2-Oxobutanoate + Ammonia (R00996, EC 4.3.1.19). Catalysed by threonine dehydratase: ilvA (ESD82_11980).
  L-Methionine => S-Adenosyl-L-methionine. Orthophosphate + Diphosphate + S-Adenosyl-L-methionine <=> ATP + L-Methionine + H2O (R00177, EC 2.5.1.6). Catalysed by S-adenosylmethionine synthetase: ESD82_05655.
  S-Adenosyl-L-homocysteine => S-Ribosyl-L-homocysteine. S-Adenosyl-L-homocysteine + H2O <=> S-Ribosyl-L-homocysteine + Adenine (R00194, EC 3.2.2.9). Catalysed by adenosylhomocysteine nucleosidase: ESD82_21600.
  L-Arginine => L-Ornithine + Urea. L-Arginine + H2O <=> L-Ornithine + Urea (R00551, EC 3.5.3.1). Catalysed by arginase: rocF (ESD82_17430).
  O-Phospho-L-homoserine => L-Threonine. O-Phospho-L-homoserine + H2O <=> L-Threonine + Orthophosphate (R01466, EC 4.2.3.1). Catalysed by threonine synthase: ESD82_06075.
  Prephenate => 3-(4-Hydroxyphenyl)pyruvate. Prephenate + NAD+ <=> 3-(4-Hydroxyphenyl)pyruvate + CO2 + NADH + H+ (R01728, EC 1.3.1.12). Catalysed by cyclohexadieny/prephenate dehydrogenase: ESD82_14985.
  3-(4-Hydroxyphenyl)pyruvate => L-Tyrosine. L-Tyrosine + 2-Oxoglutarate <=> 3-(4-Hydroxyphenyl)pyruvate + L-Glutamate (R00734, EC 2.6.1.1, 2.6.1.9). Catalysed by aspartate aminotransferase: ESD82_00440, ESD82_14440, ESD82_20505; aspartate aminotransferase: ESD82_12655; histidinol-phosphate aminotransferase: ESD82_12775, ESD82_14990.
  L-Arogenate => L-Tyrosine. L-Arogenate + NAD+ <=> L-Tyrosine + CO2 + NADH + H+ (R00732, EC 1.3.1.43). Catalysed by cyclohexadieny/prephenate dehydrogenase: ESD82_14985.
  L-Arogenate => L-Phenylalanine. L-Arogenate <=> L-Phenylalanine + H2O + CO2 (R00691, EC 4.2.1.51). Catalysed by prephenate dehydratase: ESD82_05325.
  D-Ribose 5-phosphate => 5-Phospho-alpha-D-ribose 1-diphosphate. ATP + D-Ribose 5-phosphate <=> AMP + 5-Phospho-alpha-D-ribose 1-diphosphate (R01049, EC 2.7.6.1). Catalysed by ribose-phosphate pyrophosphokinase: ESD82_16980.
  N6-(L-1,3-Dicarboxypropyl)-L-lysine => L-Lysine. N6-(L-1,3-Dicarboxypropyl)-L-lysine + NAD+ + H2O <=> L-Lysine + 2-Oxoglutarate + NADH + H+ (R00715, EC 1.5.1.7). Catalysed by saccharopine dehydrogenase (NAD+, L-lysine forming): ESD82_10970.
  Pyruvate => Oxaloacetate. ATP + Pyruvate + HCO3- <=> ADP + Orthophosphate + Oxaloacetate (R00344, EC 6.4.1.1). Catalysed by pyruvate carboxylase: ESD82_03440.
  3-Methyl-2-oxobutanoic acid => alpha-Isopropylmalate. alpha-Isopropylmalate + CoA <=> Acetyl-CoA + 3-Methyl-2-oxobutanoic acid + H2O (R01213, EC 2.3.3.13). Catalysed by 2-isopropylmalate synthase: ESD82_04050, ESD82_04685.
  alpha-Isopropylmalate => (2R,3S)-3-Isopropylmalate. (2R,3S)-3-Isopropylmalate <=> alpha-Isopropylmalate (R10170, EC 4.2.1.33). Catalysed by 3-isopropylmalate/(R)-2-methylmalate dehydratase large subunit: leuC; 3-isopropylmalate/(R)-2-methylmalate dehydratase small subunit: leuD.
  (2R,3S)-3-Isopropylmalate => 4-Methyl-2-oxopentanoate. (2R,3S)-3-Isopropylmalate + NAD+ <=> 4-Methyl-2-oxopentanoate + CO2 + NADH + H+ (R10052, EC 1.1.1.85). Catalysed by 3-isopropylmalate dehydrogenase: leuB.
  L-Aspartate <=> Oxaloacetate. L-Aspartate + 2-Oxoglutarate <=> Oxaloacetate + L-Glutamate (R00355, EC 2.6.1.1). Catalysed by aspartate aminotransferase: ESD82_00440, ESD82_14440, ESD82_20505; aspartate aminotransferase: ESD82_12655.
  L-Glutamate => L-Glutamine. ATP + L-Glutamate + Ammonia <=> ADP + Orthophosphate + L-Glutamine (R00253, EC 6.3.1.2). Catalysed by glutamine synthetase: glnA (ESD82_00395), ESD82_02045, ESD82_14930.
  L-Glutamine => L-Glutamate. 2 L-Glutamate + NADP+ <=> L-Glutamine + 2-Oxoglutarate + NADPH + H+ (R00114, EC 1.4.1.13). Catalysed by glutamate synthase (NADPH) large chain: gltB (ESD82_11935); glutamate synthase (NADPH) small chain: ESD82_11945.
  L-Threonine <=> Glycine. L-Threonine <=> Glycine + Acetaldehyde (R00751, EC 4.1.2.48). Catalysed by threonine aldolase: ESD82_01380.
  Glycine <=> L-Serine. 5,10-Methylenetetrahydrofolate + Glycine + H2O <=> Tetrahydrofolate + L-Serine (R00945, EC 2.1.2.1). Catalysed by glycine hydroxymethyltransferase: ESD82_06925.
  L-Serine => Pyruvate. L-Serine <=> Pyruvate + Ammonia (R00220, EC 4.3.1.17, 4.3.1.19). Catalysed by L-serine dehydratase: ESD82_03500; threonine dehydratase: ilvA.
  (S)-1-Pyrroline-5-carboxylate => L-Proline. L-Proline + NAD+ <=> (S)-1-Pyrroline-5-carboxylate + NADH + H+ (R01248, EC 1.5.1.2). Catalysed by pyrroline-5-carboxylate reductase: ESD82_06545, ESD82_09205, ESD82_13095, ESD82_15310.
  O-Phospho-L-serine => L-Cysteine. O-Phospho-L-serine + Hydrogen sulfide <=> L-Cysteine + Orthophosphate (R07274, EC 2.5.1.47). Catalysed by cysteine synthase: ESD82_06480, ESD82_20645.
  L-Histidinol => L-Histidine. L-Histidinol + 2 NAD+ + H2O <=> L-Histidine + 2 NADH + 2 H+ (R01158, EC 1.1.1.23). Catalysed by histidinol dehydrogenase: hisD.
  L-Leucine <=> 4-Methyl-2-oxopentanoate. L-Leucine + 2-Oxoglutarate <=> 4-Methyl-2-oxopentanoate + L-Glutamate (R01090, EC 2.6.1.42). Catalysed by branched-chain amino acid aminotransferase: ESD82_11165.

The pathway described above: Biosynthesis of amino acids - Paracoccus pantotrophus
KEGG pathway ppan01230
Class: Pathway map

[Modules complete in this genome]
  Valine/isoleucine biosynthesis, pyruvate => valine / 2-oxobutanoate => isoleucine (M00019)
  Serine biosynthesis, glycerate-3P => serine (M00020)
  Cysteine biosynthesis, serine => cysteine (M00021)
  Shikimate pathway, phosphoenolpyruvate + erythrose-4P => chorismate (M00022)
  Tryptophan biosynthesis, chorismate => tryptophan (M00023)
  Ornithine biosynthesis, glutamate => ornithine (M00028)
  Citrate cycle, first carbon oxidation, oxaloacetate => 2-oxoglutarate (M00010)
  Glycolysis, core module involving three-carbon compounds (M00002)
  PRPP biosynthesis, ribose-5P => PRPP (M00005)
  Pentose phosphate pathway, non-oxidative phase, fructose-6P => ribose-5P (M00007)
  Proline biosynthesis, glutamate => proline (M00015)
  Lysine biosynthesis, succinyl-DAP pathway, aspartate => lysine (M00016)
  Isoleucine biosynthesis, threonine => 2-oxobutanoate => isoleucine (M00570)
  Leucine biosynthesis, 2-oxoisovalerate => 2-oxoisocaproate (M00432)
  Arginine biosynthesis, ornithine => arginine (M00844)
